AGORA2 Lachnoclostridium nov ERR1022405: Pyrimidine catabolism
Organism: Lachnoclostridium nov ERR1022405
7 reactions and 6 genes.
Reactions are grouped by the subsystem they have in other AGORA2 strains.

1. DCMP Deaminase, EC 3.5.4.12
   dCMP + Water + proton ⇌ dUMP + Ammonium  (cytoplasm)
   Genes: ERR1022405.contigs.RAST.CDS.1346

2. Deoxycytidine Deaminase, EC 3.5.4.5
   Deoxycytidine + Water + proton → Deoxyuridine + Ammonium  (cytoplasm)
   Genes: ERR1022405.contigs.RAST.CDS.2953

3. DUTP Diphosphatase, EC 3.6.1.-, 3.6.1.23, 3.6.1.9
   dUTP + Water → dUMP + proton + Diphosphate  (cytoplasm)
   Genes: ERR1022405.contigs.RAST.CDS.2730 or ERR1022405.contigs.RAST.CDS.1564

4. P1,P4-Bis(5-nucleosyl)-tetraphosphate nucleotidohydrolase, EC 3.6.1.17
   Water + P1,P4-Bis(5-uridyl) tetraphosphate; UppppU ⇌ 2 proton + UMP + UTP  (cytoplasm)
   Genes: ERR1022405.contigs.RAST.CDS.929

5. Cytidine Deaminase, EC 3.5.4.5
   Cytidine + Water + proton → Ammonium + Uridine  (cytoplasm)
   Genes: ERR1022405.contigs.RAST.CDS.2953

6. Pyrimidine-Nucleoside Phosphorylase (Uracil), EC 2.4.2.2, 2.4.2.3
   hydrogenphosphate + Uridine ⇌ alpha-D-Ribose 1-phosphate + uracil  (cytoplasm)
   Genes: ERR1022405.contigs.RAST.CDS.935

7. pyrimidine nucleoside phosphorylase cytosine, EC 2.4.2.2
   cytosine + alpha-D-Ribose 1-phosphate ⇌ Cytidine + hydrogenphosphate  (cytoplasm)
   Genes: ERR1022405.contigs.RAST.CDS.935